Gut microbiome atlas model msp_0637: Butanoate metabolism
Organism: Alistipes sp. Marseille-P2431 (metagenomic species pangenome msp_0637)
7 reactions.
The model file names no subsystems; reactions are grouped by the subsystem or pathway that their identifiers have in BiGG, VMH, KEGG or MetaCyc, so a group may be only a fragment of its pathway.

1. Butanoyl-CoA:orthophosphate butanoyltransferase (rxn00871), EC 2.3.1.19
   Phosphate + H+ + Butyryl-CoA <-> CoA + Butanoylphosphate  (cytosol)

2. ATP:butyrate 1-phosphotransferase (rxn01236), EC 2.7.2.7
   ADP + Butanoylphosphate -> ATP + H+ + Butyrate  (cytosol)

3. 4-Hydroxybutanoate:NAD+ oxidoreductase (rxn01201), EC 1.1.1.61
   NADH + H+ + 4-Oxobutanoate -> NAD + 4-Hydroxybutanoate  (cytosol)

4. acetyl-CoA: 4-hydroxybutanoate CoA transferase (rxn03641), EC 2.8.3.-
   Acetyl-CoA + 4-Hydroxybutanoate <-> Acetate + 4-Hydroxybutyryl-CoA  (cytosol)

5. 4-hydroxybutyryl-CoA dehydratase (rxn03642), EC 4.2.1.120
   4-Hydroxybutyryl-CoA <-> H2O + 3-Butenoyl-CoA  (cytosol)

6. Vinylacetyl-CoA delta3-delta2-isomerase (rxn02171), EC 5.3.3.3
   3-Butenoyl-CoA <-> Crotonyl-CoA  (cytosol)

7. 3-Butyn-1-al:NAD+ oxidoreductase (rxn03468), EC 1.2.1.3
   H2O + NAD + 3-Butyn-1-al -> NADH + 2 H+ + 3-Butynoate  (cytosol)